One subsystem of Lactobacillus plantarum strain 8 RA-3 (Tjmoutinho/Lactobacillus), a genome-scale metabolic model of Lactiplantibacillus plantarum: 42 reactions and 39 genes.
The model file names no subsystems; reactions are grouped by the subsystem or pathway that their identifiers have in BiGG, VMH, KEGG or MetaCyc, so a group may be only a fragment of its pathway.

1. ATP:CMP phosphotransferase, EC 2.7.4.14, 2.7.4.25
   ATP + CMP + H+ <=> ADP + CDP  (cytosol)
   Genes: 1590_._172_._peg_._1981

2. 2'-Deoxycytidine diphosphate:oxidized-thioredoxin 2'-oxidoreductase, EC 1.17.4.1
   CDP + trdrd => H2O + dCDP + trdox  (cytosol)
   Genes: 1590_._172_._peg_._3075 and 1590_._172_._peg_._8 and 1590_._172_._peg_._9

3. ATP:dCDP phosphotransferase, EC 2.7.4.6
   ATP + dCDP <=> ADP + dCTP  (cytosol)
   Genes: 1590_._172_._peg_._605

4. ATP:dCMP phosphotransferase, EC 2.7.4.14, 2.7.4.25
   ATP + H+ + dCMP <=> ADP + dCDP  (cytosol)
   Genes: 1590_._172_._peg_._1981

5. NADPH:oxidized-thioredoxin oxidoreductase, EC 1.6.4.5, 1.8.1.9
   NADPH + H+ + trdox <=> NADP + trdrd  (cytosol)
   Genes: 1590_._172_._peg_._1139 or 1590_._172_._peg_._74

6. 2'-Deoxyuridine 5'-triphosphate:oxydized-thioredoxin 2'-oxidoreductase, EC 1.17.4.2
   CTP + trdrd => H2O + dCTP + trdox  (cytosol)
   Genes: 1590_._172_._peg_._2873

7. 2'-Deoxyuridine 5'-triphosphate:oxydized-thioredoxin 2'-oxidoreductase, EC 1.17.4.2
   UTP + trdrd => H2O + dUTP + trdox  (cytosol)
   Genes: 1590_._172_._peg_._2873

8. ATP:dUDP phosphotransferase, EC 2.7.4.6
   ATP + dUDP <=> ADP + dUTP  (cytosol)
   Genes: 1590_._172_._peg_._605

9. dUTP nucleotidohydrolase, EC 3.6.1.19, 3.6.1.23
   H2O + dUTP => PPi + 2 H+ + dUMP  (cytosol)
   Genes: 1590_._172_._peg_._983 or 1590_._172_._peg_._2756

10. ATP:deoxyuridine 5'-phosphotransferase, EC 2.7.1.21
   ATP + Deoxyuridine <=> ADP + H+ + dUMP  (cytosol)
   Genes: 1590_._172_._peg_._1297

11. ATP:dUMP phosphotransferase, EC 2.7.4.4, 2.7.4.9
   ATP + H+ + dUMP <=> ADP + dUDP  (cytosol)
   Genes: 1590_._172_._peg_._2446

12. 5,10-Methylenetetrahydrofolate:dUMP C-methyltransferase, EC 2.1.1.45
   5-10-Methylenetetrahydrofolate + dUMP => dTMP + Dihydrofolate  (cytosol)
   Genes: 1590_._172_._peg_._1992

13. ATP:thymidine 5'-phosphotransferase, EC 2.7.1.21
   ATP + Thymidine <=> ADP + H+ + dTMP  (cytosol)
   Genes: 1590_._172_._peg_._1297

14. ATP:dTMP phosphotransferase, EC 2.7.4.12, 2.7.4.13, 2.7.4.9
   ATP + H+ + dTMP <=> ADP + dTDP  (cytosol)
   Genes: 1590_._172_._peg_._17

15. ATP:dTDP phosphotransferase, EC 2.7.4.6
   ATP + dTDP <=> ADP + TTP  (cytosol)
   Genes: 1590_._172_._peg_._605

16. 2'-Deoxyuridine 5'-diphosphate:oxidized-thioredoxin 2'-oxidoreductase, EC 1.17.4.1
   UDP + trdrd => H2O + dUDP + trdox  (cytosol)
   Genes: 1590_._172_._peg_._3075 and 1590_._172_._peg_._8 and 1590_._172_._peg_._9

17. ATP:CDP phosphotransferase, EC 2.7.4.6
   ATP + CDP <=> ADP + CTP  (cytosol)
   Genes: 1590_._172_._peg_._605

18. UTP:ammonia ligase(ADP-forming), EC 6.3.4.2
   ATP + NH3 + UTP <=> ADP + Phosphate + CTP + 2 H+  (cytosol)
   Genes: 1590_._172_._peg_._1704 or 1590_._172_._peg_._87

19. dCMP aminohydrolase, EC 3.5.4.12
   H2O + H+ + dCMP => NH3 + dUMP  (cytosol)
   Genes: 1590_._172_._peg_._1764

20. Orotidine-5'-phosphate:diphosphate phospho-alpha-D-ribosyl-transferase, EC 2.4.2.10
   PRPP + Orotate => PPi + H+ + Orotidylic acid  (cytosol)
   Genes: 1590_._172_._peg_._3093 or 1590_._172_._peg_._3114

21. orotidine-5'-phosphate carboxy-lyase (UMP-forming), EC 4.1.1.23
   H+ + Orotidylic acid => CO2 + UMP  (cytosol)
   Genes: 1590_._172_._peg_._3094

22. GTP:uridine 5'-phosphotransferase, EC 2.7.1.48
   GTP + Uridine <=> GDP + H+ + UMP  (cytosol)
   Genes: 1590_._172_._peg_._2585

23. ATP:UMP phosphotransferase, EC 2.7.4.14, 2.7.4.22, 2.7.4.4
   ATP + H+ + UMP <=> ADP + UDP  (cytosol)
   Genes: 1590_._172_._peg_._329 or 1590_._172_._peg_._2446

24. ATP:uridine 5'-phosphotransferase, EC 2.7.1.48
   ATP + Uridine <=> ADP + H+ + UMP  (cytosol)
   Genes: 1590_._172_._peg_._2585

25. ITP:uridine 5'-phosphotransferase, EC 2.7.1.48
   ITP + Uridine <=> H+ + IDP + UMP  (cytosol)
   Genes: 1590_._172_._peg_._2585

26. ITP:cytidine 5'-phosphotransferase, EC 2.7.1.48
   ITP + Cytidine <=> CMP + H+ + IDP  (cytosol)
   Genes: 1590_._172_._peg_._1981

27. (S)-Dihydroorotate amidohydrolase, EC 3.5.2.3
   H2O + S-Dihydroorotate <=> H+ + N-Carbamoyl-L-aspartate  (cytosol)
   Genes: 1590_._172_._peg_._3098

28. GTP:cytidine 5'-phosphotransferase, EC 2.7.1.-, 2.7.1.48
   GTP + Cytidine <=> GDP + CMP + H+  (cytosol)
   Genes: 1590_._172_._peg_._2585

29. 2',3'-Cyclic CMP 3'-nucleotidohydrolase, EC 3.1.4.16
   H2O + 2',3'-Cyclic CMP => H+ + 3'-CMP  (cytosol)
   Genes: 1590_._172_._peg_._2762

30. 5,6-Dihydrouracil:NAD+ oxidoreductase, EC 1.3.1.1
   NAD + Hydrouracil <=> NADH + H+ + Uracil  (cytosol)
   Genes: 1590_._172_._peg_._1855

31. uracil hydro-lyase (adding D-ribose 5-phosphate;pseudouridine-5'-phosphate-forming), EC 3.2.-.-, 4.2.1.70
   Uracil + ribose-5-phosphate => H2O + Pseudouridine 5'-phosphate  (cytosol)
   Genes: 1590_._172_._peg_._1565 and 1590_._172_._peg_._1976 and 1590_._172_._peg_._2289

32. UMP:diphosphate phospho-alpha-D-ribosyltransferase, EC 2.4.2.9
   Uracil + PRPP => PPi + H+ + UMP  (cytosol)
   Genes: (1590_._172_._peg_._2288 or 1590_._172_._peg_._3100) and 1590_._172_._peg_._1302

33. 2',3'-Cyclic UMP 3'-nucleotidohydrolase, EC 3.1.4.16
   H2O + 2',3'-Cyclic UMP => H+ + 3'-UMP  (cytosol)
   Genes: 1590_._172_._peg_._2762

34. hydrogen-carbonate:L-glutamine amido-ligase (ADP-forming, carbamate-phosphorylating), EC 6.3.5.5
   H2O + 2 ATP + L-Glutamine + H2CO3 => 2 ADP + Phosphate + L-Glutamate + 2 H+ + Carbamoylphosphate  (cytosol)
   Genes: (1590_._172_._peg_._1729 or 1590_._172_._peg_._2286 or 1590_._172_._peg_._3096) and (1590_._172_._peg_._1730 or 1590_._172_._peg_._2287 or 1590_._172_._peg_._3097)

35. Carbamoyl-phosphate:L-aspartate carbamoyltransferase, EC 2.1.3.2
   L-Aspartate + Carbamoylphosphate => Phosphate + H+ + N-Carbamoyl-L-aspartate  (cytosol)
   Genes: 1590_._172_._peg_._3099

36. ATP:cytidine 5'-phosphotransferase, EC 2.7.1.-, 2.7.1.213, 2.7.1.48
   ATP + Cytidine <=> ADP + CMP + H+  (cytosol)
   Genes: 1590_._172_._peg_._2585

37. Deoxycytidine aminohydrolase, EC 3.5.4.14, 3.5.4.5
   H2O + H+ + Deoxycytidine => NH3 + Deoxyuridine  (cytosol)
   Genes: 1590_._172_._peg_._2458

38. Cytidine aminohydrolase, EC 3.5.4.5
   H2O + H+ + Cytidine => NH3 + Uridine  (cytosol)
   Genes: 1590_._172_._peg_._2458

39. 5,6-Dihydrothymine:NAD+ oxidoreductase, EC 1.3.1.1
   NAD + Dihydrothymine <=> NADH + H+ + Thymine  (cytosol)
   Genes: 1590_._172_._peg_._1855

40. ATP:UDP phosphotransferase, EC 2.7.4.6
   ATP + UDP <=> ADP + UTP  (cytosol)
   Genes: 1590_._172_._peg_._605

41. UTP:L-glutamine amido-ligase (ADP-forming), EC 6.3.4.2
   H2O + ATP + L-Glutamine + UTP => ADP + Phosphate + L-Glutamate + CTP + 2 H+  (cytosol)
   Genes: 1590_._172_._peg_._1704 or 1590_._172_._peg_._87

42. UTP:cytidine 5'-phosphotransferase, EC 2.7.1.48
   UTP + Cytidine <=> UDP + CMP + H+  (cytosol)
   Genes: 1590_._172_._peg_._2585

Subsystem: Pyrimidine metabolism